One subsystem of 376_genome (pavan-kumar-s/community_modelling), a genome-scale metabolic model of an organism or community that the file does not name: 7 reactions and 3 genes.

- L-methylmalonyl-CoA <=> Succinyl-CoA in the cytosol. (R)-Methylmalonyl-CoA CoA-carbonylmutase (EC 5.4.99.2), encoded by NODE_1_1865402_1867522 and NODE_1_1863487_1865379. KEGG R00833; MetaNetX MNXR101661.
- L-methylmalonyl-CoA <=> D-methylmalonyl-CoA in the cytosol. Methylmalonyl-CoA epimerase (EC 5.1.99.1), no gene assigned. KEGG R02765; MetaNetX MNXR101657.
- H+ + O2 + strcoa => H2O2 + (2E)-Octadecenoyl-CoA in the cytosol. acyl-CoA oxidase (octadecanoyl-CoA), peroxisomal (EC 1.3.3.6), encoded by NODE_9_128667_129710.
- O2 + Palmitoyl-CoA => H2O2 + (2E)-Hexadecenoyl-CoA in the cytosol. acyl-CoA oxidase (hexadecanoyl-CoA), peroxisomal (EC 1.3.3.6), encoded by NODE_9_128667_129710.
- O2 + Myristoyl-CoA => H2O2 + (2E)-Tetradecenoyl-CoA in the cytosol. acyl-CoA oxidase (EC 1.3.3.6), encoded by NODE_9_128667_129710.
- O2 + Lauroyl-CoA => H2O2 + (2E)-Dodecenoyl-CoA in the cytosol. acyl-CoA oxidase (dodecanoyl-CoA), peroxisomal (EC 1.3.3.6), encoded by NODE_9_128667_129710.
- O2 + Decanoyl-CoA => H2O2 + (2E)-Decenoyl-CoA in the cytosol. acyl-CoA oxidase (decanoyl-CoA), peroxisomal (EC 1.3.3.6), encoded by NODE_9_128667_129710.

Subsystem: crotonyl-CoA/ethylmalonyl-CoA/hydroxybutyryl-CoA cycle (engineered)